4 hydroxyphenylacetate catabolism in an organism or community that the file does not name
Subsystem of P2_C10 (Mvgnu/glyclact), a genome-scale metabolic model of an organism or community that the file does not name. It holds 7 reactions and 5 genes.
The model file names no subsystems; reactions are grouped by the subsystem or pathway that their identifiers have in BiGG, VMH, KEGG or MetaCyc, so a group may be only a fragment of its pathway.

reaction | equation | compartment | EC | gene rule | PMID
4 hydroxyphenylacetate 3 monooxygenase FADH2 | 4 Hydroxyphenylacetic acid C8H8O3 + FADH2 + O2 -> 3-4-Dihydroxyphenylacetate + FAD + H2O | cytosol | 1.14.14.9 | - | -
3 4 dihydroxyphenylacetate 2 3 dioxygenase | 3-4-Dihydroxyphenylacetate + O2 -> 2-Hydroxy-5-carboxymethylmuconate-Semialdehyde + H+ | cytosol | 1.13.11.15 | - | -
4 carboxy 2 hydroxymuconate 6 semialdehyde dehydrogenase | 2-Hydroxy-5-carboxymethylmuconate-Semialdehyde + H2O + NAD+ -> 5-Carboxymethyl-2-hydroxymuconate + 2 H+ + NADH | cytosol | 1.1.1.312, 1.2.1.60 | JGCNIGKH_03098 | -
5 carboxymethyl 2 hydroxymuconate delta isomerase | 5-Carboxymethyl-2-hydroxymuconate -> 5-Carboxy-2-oxohept-3-enedioate | cytosol | 5.3.3.10 | - | -
5 carboxy 2 oxohept 3 enedioate decarboxylation | 5-Carboxy-2-oxohept-3-enedioate + H+ -> 2-Hydroxyhepta-2-4-dienedioate + CO2 | cytosol | - | JGCNIGKH_00933 or JGCNIGKH_01713 | -
2hh24dd hydratase | 2-Hydroxyhepta-2-4-dienedioate + H2O -> 4-Hydroxy-2-ketopimelate | cytosol | - | JGCNIGKH_03096 | -
4h2kpi Lyase | 4-Hydroxy-2-ketopimelate -> Pyruvate + Succinic semialdehyde | cytosol | 4.1.2.52 | JGCNIGKH_03095 | -